A KEGG organism pathway
Organism: Brucella suis bv. 2 Bs364CITA (Prokaryotes > Bacteria > Alphaproteobacteria > Brucella) (part 5 of 8)
Derived from the reference map by orthology, which does not show that the pathway is active here.

[Reaction sequence 67]
(7) Pyridoxine phosphate <=> Pyridoxal phosphate. Pyridoxine phosphate + Oxygen <=> Hydrogen peroxide + Pyridoxal phosphate (R00278, EC 1.4.3.5). Catalysed by pyridoxamine 5'-phosphate oxidase: BSSP2_I0431.

[Reaction sequence 68 (genes listed for only part of it)]
(1) Betaine <=> N,N-Dimethylglycine. Betaine + NADH + H+ + Oxygen <=> N,N-Dimethylglycine + NAD+ + Formaldehyde + H2O (R13016, EC 1.14.13.251). Catalysed by glycine betaine monooxygenase A: BSSP2_I1483; glycine betaine monooxygenase B: BSSP2_I1484.
(2) N,N-Dimethylglycine <=> Sarcosine. Reaction R01564 or R01565 or R13028. No gene is listed for this step.
(3) Sarcosine <=> Glycine. Sarcosine + H2O + Oxygen <=> Glycine + Formaldehyde + Hydrogen peroxide (R00610, EC 1.5.3.1). Catalysed by sarcosine oxidase, subunit alpha: BSSP2_I0226, soxA (BSSP2_I0227); sarcosine oxidase, subunit beta: BSSP2_I0224; sarcosine oxidase, subunit delta: BSSP2_I0225. Alternatively: Sarcosine + Tetrahydrofolate + Oxygen <=> Glycine + 5,10-Methylenetetrahydrofolate + Hydrogen peroxide (R12967, EC 1.5.3.24). Catalysed by sarcosine oxidase, subunit alpha: BSSP2_I0226, soxA; sarcosine oxidase, subunit beta: BSSP2_I0224; sarcosine oxidase, subunit delta: BSSP2_I0225.
(4) Glycine <=> L-Serine. 5,10-Methylenetetrahydrofolate + Glycine + H2O <=> Tetrahydrofolate + L-Serine (R00945, EC 2.1.2.1). Catalysed by glycine hydroxymethyltransferase: glyA (BSSP2_I0772).
(5) L-Serine <=> Pyruvate. L-Serine <=> Pyruvate + Ammonia (R00220, EC 4.3.1.17, 4.3.1.19). Catalysed by L-serine dehydratase: BSSP2_I1194; threonine dehydratase: ilvA (BSSP2_I1069).

[Reaction sequence 69 (genes listed for only part of it)]
(1) Oxaloacetate + Propanoyl-CoA <=> 2-Methylcitrate. Reaction R00931. No gene is listed for this step.
(2) 2-Methylcitrate <=> 2-Methyl-trans-aconitate. Reaction R11263. No gene is listed for this step.
(3) 2-Methyl-trans-aconitate <=> (Z)-But-2-ene-1,2,3-tricarboxylate. Reaction R11264. No gene is listed for this step.
(4) (Z)-But-2-ene-1,2,3-tricarboxylate <=> (2S,3R)-3-Hydroxybutane-1,2,3-tricarboxylate. (2S,3R)-3-Hydroxybutane-1,2,3-tricarboxylate <=> (Z)-But-2-ene-1,2,3-tricarboxylate + H2O (R04425, EC 4.2.1.99). Catalysed by aconitate hydratase A / 2-methylisocitrate dehydratase: BSSP2_I0088.
(5) (2S,3R)-3-Hydroxybutane-1,2,3-tricarboxylate <=> Succinate. (2S,3R)-3-Hydroxybutane-1,2,3-tricarboxylate <=> Pyruvate + Succinate (R00409, EC 4.1.3.30). Catalysed by isocitrate/methylisocitrate lyase: aceA.
(6) Succinate <=> Fumarate. Reaction R02164 (sdhA, BSSP2_I1707, BSSP2_I1710, sdhD), as in step 8 of reaction sequence 2.
(7) Fumarate <=> (S)-Malate. Reaction R01082 (BSSP2_I0975, BSSP2_II0157), as in step 9 of reaction sequence 2.
(8) (S)-Malate <=> Oxaloacetate. Reaction R00342 (mdh), as in step 10 of reaction sequence 2.

[Reaction sequence 70 (genes listed for only part of it)]
(1) L-Valine <=> 3-Methyl-2-oxobutanoic acid. Reaction R01214 (BSSP2_II0619), as in step 5 of reaction sequence 5.
(2) 3-Methyl-2-oxobutanoic acid <=> 2-Dehydropantoate. 5,10-Methylenetetrahydrofolate + 3-Methyl-2-oxobutanoic acid + H2O <=> Tetrahydrofolate + 2-Dehydropantoate (R01226, EC 2.1.2.11). Catalysed by 3-methyl-2-oxobutanoate hydroxymethyltransferase: panB (BSSP2_I0350).
(3) 2-Dehydropantoate <=> (R)-Pantoate. Reaction R02472. No gene is listed for this step.
(4) New starting compound: L-Aspartate <=> beta-Alanine. L-Aspartate <=> beta-Alanine + CO2 (R00489, EC 4.1.1.15). Catalysed by glutamate decarboxylase: BSSP2_II0302.
(5) (R)-Pantoate + beta-Alanine <=> Pantothenate. ATP + (R)-Pantoate + beta-Alanine <=> AMP + Diphosphate + Pantothenate (R02473, EC 6.3.2.1). Catalysed by pantoate--beta-alanine ligase: BSSP2_I0349.

[Reaction sequence 71 (genes listed for only part of it)]
(1) D-Galactonate <=> 2-Dehydro-3-deoxy-D-galactonate. Reaction R03033. No gene is listed for this step.
(2) 2-Dehydro-3-deoxy-D-galactonate <=> 2-Dehydro-3-deoxy-6-phospho-D-galactonate. ATP + 2-Dehydro-3-deoxy-D-galactonate <=> ADP + 2-Dehydro-3-deoxy-6-phospho-D-galactonate (R03387, EC 2.7.1.58). Catalysed by 2-dehydro-3-deoxygalactonokinase: BSSP2_II0896.
(3) 2-Dehydro-3-deoxy-6-phospho-D-galactonate <=> D-Glyceraldehyde 3-phosphate. 2-Dehydro-3-deoxy-6-phospho-D-galactonate <=> Pyruvate + D-Glyceraldehyde 3-phosphate (R01064, EC 4.1.2.21). Catalysed by 2-dehydro-3-deoxyphosphogalactonate aldolase: BSSP2_II0895.
(4) D-Glyceraldehyde 3-phosphate <=> 3-Phospho-D-glyceroyl phosphate. Reaction R01061 (gap), as in step 5 of reaction sequence 11.
(5) 3-Phospho-D-glyceroyl phosphate <=> 3-Phospho-D-glycerate. Reaction R01512 (BSSP2_II1175), as in step 4 of reaction sequence 11.

[Reaction sequence 72]
(1) Chorismate <=> Prephenate (R01715, EC 5.4.99.5). Catalysed by chorismate mutase: BSSP2_II1267.
(2) Prephenate <=> Phenylpyruvate. Prephenate <=> Phenylpyruvate + H2O + CO2 (R01373, EC 4.2.1.51). Catalysed by prephenate dehydratase: BSSP2_I0032.
(3) Phenylpyruvate <=> L-Phenylalanine. L-Phenylalanine + 2-Oxoglutarate <=> Phenylpyruvate + L-Glutamate (R00694, EC 2.6.1.1, 2.6.1.9). Catalysed by aspartate aminotransferase: BSSP2_I1517; histidinol-phosphate aminotransferase: hisC.

[Reaction sequence 73 (genes listed for only part of it)]
(1) Putrescine <=> gamma-L-Glutamylputrescine. Reaction R07414. No gene is listed for this step.
(2) gamma-L-Glutamylputrescine <=> gamma-Glutamyl-gamma-aminobutyraldehyde. gamma-L-Glutamylputrescine + H2O + Oxygen <=> gamma-Glutamyl-gamma-aminobutyraldehyde + Ammonia + Hydrogen peroxide (R07415, EC 1.4.3.-). Catalysed by gamma-glutamylputrescine oxidase: BSSP2_II0719.
(3) gamma-Glutamyl-gamma-aminobutyraldehyde <=> 4-(L-gamma-Glutamylamino)butanoate. gamma-Glutamyl-gamma-aminobutyraldehyde + NAD+ + H2O <=> 4-(L-gamma-Glutamylamino)butanoate + NADH + H+ (R07417, EC 1.2.1.99). Catalysed by 4-(gamma-glutamylamino)butanal dehydrogenase: BSSP2_II1371. Alternatively: gamma-Glutamyl-gamma-aminobutyraldehyde + NADP+ + H2O <=> 4-(L-gamma-Glutamylamino)butanoate + NADPH + H+ (R07418, EC 1.2.1.99). Catalysed by 4-(gamma-glutamylamino)butanal dehydrogenase: BSSP2_II1371.
(4) 4-(L-gamma-Glutamylamino)butanoate <=> 4-Aminobutanoate. Reaction R07419. No gene is listed for this step.

[Reaction sequence 74 (genes listed for only part of it)]
(1) D-Ribulose 5-phosphate <=> D-Arabinose 5-phosphate. D-Arabinose 5-phosphate <=> D-Ribulose 5-phosphate (R01530, EC 5.3.1.13). Catalysed by arabinose-5-phosphate isomerase: BSSP2_II0041.
(2) D-Arabinose 5-phosphate <=> 3-Deoxy-D-manno-octulosonate 8-phosphate. 3-Deoxy-D-manno-octulosonate 8-phosphate + Orthophosphate <=> Phosphoenolpyruvate + D-Arabinose 5-phosphate + H2O (R03254, EC 2.5.1.55). Catalysed by 2-dehydro-3-deoxyphosphooctonate aldolase (KDO 8-P synthase): BSSP2_I1153.
(3) 3-Deoxy-D-manno-octulosonate 8-phosphate <=> 3-Deoxy-D-manno-octulosonate. Reaction R03350. No gene is listed for this step.
(4) 3-Deoxy-D-manno-octulosonate <=> CMP-3-deoxy-D-manno-octulosonate. CTP + 3-Deoxy-D-manno-octulosonate <=> Diphosphate + CMP-3-deoxy-D-manno-octulosonate (R03351, EC 2.7.7.38). Catalysed by 3-deoxy-manno-octulosonate cytidylyltransferase (CMP-KDO synthetase): kdsB (BSSP2_I0033).

[Reaction sequence 75 (genes listed for only part of it)]
(1) Tetrahydrofolate <=> 5,10-Methylenetetrahydrofolate. Reaction R00945 (glyA), as in step 4 of reaction sequence 68.
(2) 5,10-Methylenetetrahydrofolate <=> 5,10-Methenyltetrahydrofolate. 5,10-Methylenetetrahydrofolate + NADP+ <=> 5,10-Methenyltetrahydrofolate + NADPH (R01220, EC 1.5.1.5). Catalysed by methylenetetrahydrofolate dehydrogenase (NADP+) / methenyltetrahydrofolate cyclohydrolase: BSSP2_II0732.
(3) 5,10-Methenyltetrahydrofolate <=> 10-Formyltetrahydrofolate. 5,10-Methenyltetrahydrofolate + H2O <=> 10-Formyltetrahydrofolate + H+ (R01655, EC 3.5.4.9). Catalysed by methylenetetrahydrofolate dehydrogenase (NADP+) / methenyltetrahydrofolate cyclohydrolase: BSSP2_II0732.
(4) 10-Formyltetrahydrofolate <=> Tetrahydrofolate. Reaction R00943. No gene is listed for this step.

[Reaction sequence 76 (genes listed for only part of it)]
(1) Pyruvate <=> (R)-2-Methylmalate. Reaction R07399. No gene is listed for this step.
(2) (R)-2-Methylmalate <=> 2-Methylmaleate. (R)-2-Methylmalate <=> 2-Methylmaleate + H2O (R03896, EC 4.2.1.35). Catalysed by 3-isopropylmalate/(R)-2-methylmalate dehydratase large subunit: leuC; 3-isopropylmalate/(R)-2-methylmalate dehydratase small subunit: BSSP2_II0835.
(3) 2-Methylmaleate <=> D-erythro-3-Methylmalate. 2-Methylmaleate + H2O <=> D-erythro-3-Methylmalate (R03898, EC 4.2.1.35). Catalysed by 3-isopropylmalate/(R)-2-methylmalate dehydratase large subunit: leuC; 3-isopropylmalate/(R)-2-methylmalate dehydratase small subunit: BSSP2_II0835.
(4) D-erythro-3-Methylmalate <=> 2-Oxobutanoate. 2-Oxobutanoate + CO2 + NADH + H+ <=> D-erythro-3-Methylmalate + NAD+ (R00994, EC 1.1.1.85). Catalysed by 3-isopropylmalate dehydrogenase: leuB.

[Reaction sequence 77 (genes listed for only part of it)]
(1) Hydroxyproline <=> cis-4-Hydroxy-D-proline (R03296, EC 5.1.1.8). Catalysed by 4-hydroxyproline epimerase: BSSP2_II1234.
(2) cis-4-Hydroxy-D-proline <=> 1-Pyrroline-4-hydroxy-2-carboxylate. Reaction R11428. No gene is listed for this step.
(3) 1-Pyrroline-4-hydroxy-2-carboxylate <=> 2,5-Dioxopentanoate. 1-Pyrroline-4-hydroxy-2-carboxylate + H2O <=> 2,5-Dioxopentanoate + Ammonia (R02280, EC 3.5.4.22). Catalysed by 1-pyrroline-4-hydroxy-2-carboxylate deaminase: BSSP2_II0209.
(4) 2,5-Dioxopentanoate <=> 2-Oxoglutarate. 2,5-Dioxopentanoate + NADP+ + H2O <=> 2-Oxoglutarate + NADPH + H+ (R00264, EC 1.2.1.3). Catalysed by aldehyde dehydrogenase (NAD+): BSSP2_II0623, BSSP2_II0978.

[Reaction sequence 78 (genes listed for only part of it)]
(1) 5-(2-Hydroxyethyl)-4-methylthiazole <=> 4-Methyl-5-(2-phosphooxyethyl)thiazole. Reaction R04448. No gene is listed for this step.
(2) New starting compound: 4-Amino-5-hydroxymethyl-2-methylpyrimidine <=> 4-Amino-2-methyl-5-(phosphooxymethyl)pyrimidine. ATP + 4-Amino-5-hydroxymethyl-2-methylpyrimidine <=> ADP + 4-Amino-2-methyl-5-(phosphooxymethyl)pyrimidine (R03471, EC 2.7.1.49). Catalysed by hydroxymethylpyrimidine/phosphomethylpyrimidine kinase: thiD (BSSP2_I0213).
(3) 4-Amino-2-methyl-5-(phosphooxymethyl)pyrimidine <=> 4-Amino-5-hydroxymethyl-2-methylpyrimidine diphosphate. ATP + 4-Amino-2-methyl-5-(phosphooxymethyl)pyrimidine <=> ADP + 4-Amino-5-hydroxymethyl-2-methylpyrimidine diphosphate (R04509, EC 2.7.4.7). Catalysed by hydroxymethylpyrimidine/phosphomethylpyrimidine kinase: thiD.
(4) 4-Amino-5-hydroxymethyl-2-methylpyrimidine diphosphate + 4-Methyl-5-(2-phosphooxyethyl)thiazole <=> Thiamin monophosphate. 4-Amino-5-hydroxymethyl-2-methylpyrimidine diphosphate + 4-Methyl-5-(2-phosphooxyethyl)thiazole <=> Diphosphate + Thiamin monophosphate (R03223, EC 2.5.1.3). Catalysed by thiamine-phosphate pyrophosphorylase: BSSP2_I0209, BSSP2_II1154.

[Reaction sequence 79 (genes listed for only part of it)]
(1) 1,6-Anhydro-N-acetyl-beta-muramate <=> N-Acetylmuramic acid 6-phosphate. ATP + 1,6-Anhydro-N-acetyl-beta-muramate + H2O <=> ADP + N-Acetylmuramic acid 6-phosphate (R12755, EC 2.7.1.170). Catalysed by anhydro-N-acetylmuramic acid kinase: anmK (BSSP2_I0942).
(2) N-Acetylmuramic acid 6-phosphate <=> N-Acetylmuramate. Reaction R11785. No gene is listed for this step.
(3) N-Acetylmuramate <=> N-Acetylmuramic acid alpha-1-phosphate. N-Acetylmuramate + ATP <=> N-Acetylmuramic acid alpha-1-phosphate + ADP (R11024, EC 2.7.1.221). Catalysed by N-acetylmuramate 1-kinase: BSSP2_I1904.
(4) N-Acetylmuramic acid alpha-1-phosphate <=> UDP-N-acetylmuramate. N-Acetylmuramic acid alpha-1-phosphate + UTP <=> UDP-N-acetylmuramate + Diphosphate (R11025, EC 2.7.7.99). Catalysed by N-acetyl-alpha-D-muramate 1-phosphate uridylyltransferase: BSSP2_I1905.

[Reaction sequence 80 (genes listed for only part of it)]
(1) Dimethylallyl diphosphate + Isopentenyl diphosphate <=> Geranyl diphosphate. Dimethylallyl diphosphate + Isopentenyl diphosphate <=> Diphosphate + Geranyl diphosphate (R01658, EC 2.5.1.1). Catalysed by farnesyl diphosphate synthase: BSSP2_II1220.
(2) Geranyl diphosphate + Isopentenyl diphosphate <=> trans,trans-Farnesyl diphosphate. Geranyl diphosphate + Isopentenyl diphosphate <=> Diphosphate + trans,trans-Farnesyl diphosphate (R02003, EC 2.5.1.10). Catalysed by farnesyl diphosphate synthase: BSSP2_II1220.
(3) trans,trans-Farnesyl diphosphate + Isopentenyl diphosphate <=> Geranylgeranyl diphosphate. Reaction R02061. No gene is listed for this step.

[Reaction sequence 81 (genes listed for only part of it)]
(1) L-Methionine <=> S-Adenosyl-L-methionine. Orthophosphate + Diphosphate + S-Adenosyl-L-methionine <=> ATP + L-Methionine + H2O (R00177, EC 2.5.1.6). Catalysed by S-adenosylmethionine synthetase: metK (BSSP2_I1962).
(2) S-Adenosyl-L-methionine <=> S-Adenosyl-L-homocysteine. Reaction R04858. No gene is listed for this step.
(3) S-Adenosyl-L-homocysteine <=> L-Homocysteine. S-Adenosyl-L-homocysteine + H2O <=> Adenosine + L-Homocysteine (R00192, EC 3.13.2.1). Catalysed by adenosylhomocysteinase: ahcY (BSSP2_I1901).
(4) L-Serine + L-Homocysteine <=> L-Cystathionine. Reaction R01290. No gene is listed for this step.

[Reaction sequence 82 (genes listed for only part of it)]
(1) D-Galactose <=> alpha-D-Galactose (R10619, EC 5.1.3.3). Catalysed by aldose 1-epimerase: BSSP2_I0866.
(2) alpha-D-Galactose <=> alpha-D-Galactose 1-phosphate. Reaction R01092. No gene is listed for this step.
(3) alpha-D-Galactose 1-phosphate + UDP-glucose <=> UDP-alpha-D-galactose + D-Glucose 1-phosphate. Reaction R00955. No gene is listed for this step.
(4) UDP-alpha-D-galactose <=> UDP-glucose. UDP-glucose <=> UDP-alpha-D-galactose (R00291, EC 5.1.3.2). Catalysed by UDP-glucose 4-epimerase: galE-1 (BSSP2_I1084).

[Reaction sequence 83 (genes listed for only part of it)]
(1) D-Glucose 1-phosphate <=> dTDP-glucose. Reaction R02328. No gene is listed for this step.
(2) dTDP-glucose <=> dTDP-4-oxo-6-deoxy-D-glucose. dTDP-glucose <=> dTDP-4-oxo-6-deoxy-D-glucose + H2O (R06513, EC 4.2.1.46). Catalysed by dTDP-glucose 4,6-dehydratase: BSSP2_II0805.
(3) dTDP-4-oxo-6-deoxy-D-glucose <=> dTDP-4-dehydro-beta-L-rhamnose (R06514, EC 5.1.3.13). Catalysed by dTDP-4-dehydrorhamnose 3,5-epimerase: rfbC (BSSP2_II0399).
(4) dTDP-4-dehydro-beta-L-rhamnose <=> dTDP-6-deoxy-beta-L-talose. Reaction R10190 or R02776. No gene is listed for this step.

[Further reactions]
- 3-Hydroxypropionyl-CoA <=> Propenoyl-CoA. 3-Hydroxypropionyl-CoA <=> Propenoyl-CoA + H2O (R03045, EC 4.2.1.17). Catalysed by enoyl-CoA hydratase: BSSP2_I1989, BSSP2_II0188, BSSP2_II1051; 3-hydroxyacyl-CoA dehydrogenase / enoyl-CoA hydratase / 3-hydroxybutyryl-CoA epimerase: BSSP2_II0745.
- 3-Methylfumaryl-CoA <=> (3S)-Citramalyl-CoA. 3-Methylfumaryl-CoA + H2O <=> (3S)-Citramalyl-CoA (R09282, EC 4.2.1.153). Catalysed by 3-methylfumaryl-CoA hydratase: BSSP2_II0129.
- Catechol <=> 2-Hydroxymuconate semialdehyde. Catechol + Oxygen <=> 2-Hydroxymuconate semialdehyde (R00816, EC 1.13.11.2). Catalysed by catechol 2,3-dioxygenase: BSSP2_I0856.
- 4-Methylcatechol <=> 2-Hydroxy-5-methyl-cis,cis-muconic semialdehyde. 4-Methylcatechol + Oxygen <=> 2-Hydroxy-5-methyl-cis,cis-muconic semialdehyde (R05295, EC 1.13.11.2). Catalysed by catechol 2,3-dioxygenase: BSSP2_I0856.
- Pyruvate <=> Oxaloacetate. ATP + Pyruvate + HCO3- <=> ADP + Orthophosphate + Oxaloacetate (R00344, EC 6.4.1.1). Catalysed by pyruvate carboxylase: pyc (BSSP2_II1224).
- (2S)-Ethylmalonyl-CoA <=> (2R)-Ethylmalonyl-CoA (R09979, EC 5.1.99.1). Catalysed by methylmalonyl-CoA/ethylmalonyl-CoA epimerase: Methylmalonyl-CoA epimerase .
- 2-Oxoglutarate <=> L-Glutamate. L-Glutamate + NADP+ + H2O <=> 2-Oxoglutarate + Ammonia + NADPH + H+ (R00248, EC 1.4.1.13, 1.4.1.4). Catalysed by glutamate dehydrogenase (NADP+): gdhA (BSSP2_I0223); glutamate synthase (NADPH) large chain: BSSP2_II0021; glutamate synthase (NADPH) small chain: BSSP2_II0022.
- 5'-Methylthioadenosine <=> 5-Methylthio-D-ribose. 5'-Methylthioadenosine + H2O <=> Adenine + 5-Methylthio-D-ribose (R01401, EC 3.2.2.9). Catalysed by adenosylhomocysteine nucleosidase: BSSP2_II0322.
- 5'-Methylthioadenosine <=> S-Methyl-5-thio-D-ribose 1-phosphate. 5'-Methylthioadenosine + Orthophosphate <=> Adenine + S-Methyl-5-thio-D-ribose 1-phosphate (R01402, EC 2.4.2.28). Catalysed by purine-nucleoside/S-methyl-5'-thioadenosine phosphorylase / adenosine deaminase: BSSP2_I1551.
- Geranylgeranyl diphosphate <=> Prephytoene diphosphate. 2 Geranylgeranyl diphosphate <=> Diphosphate + Prephytoene diphosphate (R02065, EC 2.5.1.32). Catalysed by 15-cis-phytoene synthase: BSSP2_I0904.
- Prephytoene diphosphate <=> 15-cis-Phytoene. Prephytoene diphosphate <=> Diphosphate + 15-cis-Phytoene (R04218, EC 2.5.1.32). Catalysed by 15-cis-phytoene synthase: BSSP2_I0904.
- trans-Anhydromevalonate 5-phosphate <=> Isopentenyl phosphate. trans-Anhydromevalonate 5-phosphate <=> Isopentenyl phosphate + CO2 (R12895, EC 4.1.1.126). Catalysed by flavin prenyltransferase: BSSP2_II0262.
- Phosphoenolpyruvate <=> Pyruvate. ATP + Pyruvate <=> ADP + Phosphoenolpyruvate (R00200, EC 2.7.1.40). Catalysed by pyruvate kinase: pyk (BSSP2_II1195).
- (5S,6S)-6-Amino-5-hydroxycyclohexa-1,3-diene-1-carboxylate <=> (1R,6S)-6-Amino-5-oxocyclohex-2-ene-1-carboxylate (R09707, EC 5.3.3.17). Catalysed by trans-2,3-dihydro-3-hydroxyanthranilate isomerase: BSSP2_I1395.
- 5-Oxopentanoate <=> Glutarate. 5-Oxopentanoate + NAD+ + H2O <=> Glutarate + NADH + H+ (R02401, EC 1.2.1.20). Catalysed by succinate-semialdehyde dehydrogenase / glutarate-semialdehyde dehydrogenase: BSSP2_II0358, BSSP2_II1039, BSSP2_II1091.
- (S)-2-Hydroxyglutarate <=> 2-Oxoglutarate. (S)-2-Hydroxyglutarate + Quinone <=> 2-Oxoglutarate + Hydroquinone (R12217, EC 1.1.5.13). Catalysed by (S)-2-hydroxyglutarate dehydrogenase: BSSP2_II0968.
- Glutarate <=> Glutaryl-CoA. Glutarate + Succinyl-CoA <=> Glutaryl-CoA + Succinate (R13035, EC 2.8.3.-). Catalysed by glutaryl-CoA transferase: BSSP2_I1105, BSSP2_II0192.
- Glutaryl-CoA <=> Crotonoyl-CoA. Glutaryl-CoA + Electron-transferring flavoprotein <=> Crotonoyl-CoA + Reduced electron-transferring flavoprotein + CO2 (R02488, EC 1.3.8.6). Catalysed by glutaryl-CoA dehydrogenase: BSSP2_I1106.
- Chorismate <=> Isochorismate (R01717, EC 5.4.4.2). Catalysed by isochorismate synthase: BSSP2_II1422.
- D-Lysine <=> 6-Amino-2-oxohexanoate (R13034). Catalysed by D-lysine oxidase: BSSP2_II0593.
- Delta1-Piperideine-2-carboxylate <=> L-Pipecolate. L-Pipecolate + NADP+ <=> Delta1-Piperideine-2-carboxylate + NADPH + H+ (R02203, EC 1.5.1.21). Catalysed by delta1-piperideine-2-carboxylate reductase: BSSP2_II0210.
- L-Pipecolate <=> (S)-2,3,4,5-Tetrahydropyridine-2-carboxylate. (S)-2,3,4,5-Tetrahydropyridine-2-carboxylate <=> L-Pipecolate (R08414). Catalysed by L-pipecolate oxidase: BSSP2_II0860.
- L-2-Aminoadipate 6-semialdehyde <=> L-2-Aminoadipate (R13037). Catalysed by L-aminoadipate-semialdehyde dehydrogenase: BSSP2_II0863.
- 2-Oxoadipate <=> (R)-2-Hydroxyglutarate. 2-Oxoadipate + Oxygen <=> (R)-2-Hydroxyglutarate + CO2 (R13011, EC 1.13.11.93). Catalysed by 2-oxoadipate dioxygenase/decarboxylase: BSSP2_II0862.
- Hydroxypyruvate <=> D-Glycerate. D-Glycerate + NAD+ <=> Hydroxypyruvate + NADH + H+ (R01388, EC 1.1.1.26, 1.1.1.81). Catalysed by glyoxylate reductase: BSSP2_I1981; glyoxylate/hydroxypyruvate reductase: BSSP2_I1996.
- D-Glycerate <=> 2-Phospho-D-glycerate. D-Glycerate + ATP <=> 2-Phospho-D-glycerate + ADP (R08572, EC 2.7.1.165). Catalysed by glycerate 2-kinase: ttuD (BSSP2_I0376).
- 2-Phosphoglycolate <=> Glycolate. 2-Phosphoglycolate + H2O <=> Glycolate + Orthophosphate (R01334, EC 3.1.3.18). Catalysed by phosphoglycolate phosphatase: BSSP2_I0305, BSSP2_I1016, BSSP2_I1022.
- Glycolate + Oxygen <=> Glyoxylate + Hydrogen peroxide (R00475, EC 1.1.3.15). Catalysed by glycolate dehydrogenase FAD-linked subunit: BSSP2_II0143; glycolate dehydrogenase FAD-binding subunit: BSSP2_II0144; glycolate dehydrogenase iron-sulfur subunit: BSSP2_II0145.
- Hydroxypyruvate <=> D-Glycerate. D-Glycerate + NADP+ <=> Hydroxypyruvate + NADPH + H+ (R01392, EC 1.1.1.79, 1.1.1.81). Catalysed by glyoxylate/hydroxypyruvate reductase: BSSP2_I1996.
- D-Ribulose 1-phosphate <=> Glycerone phosphate. D-Ribulose 1-phosphate <=> Glycerone phosphate + Glycolaldehyde (R12696, EC 4.1.2.17). Catalysed by L-fuculose-phosphate aldolase: BSSP2_II1078.
- 1-Deoxy-D-xylulose 5-phosphate + Iminoglycine + Thiocarboxy-[sulfur-carrier protein] <=> 2-[(2R,5Z)-2-Carboxy-4-methylthiazol-5(2H)-ylidene]ethyl phosphate. 1-Deoxy-D-xylulose 5-phosphate + Iminoglycine + Thiocarboxy-[sulfur-carrier protein] <=> 2-[(2R,5Z)-2-Carboxy-4-methylthiazol-5(2H)-ylidene]ethyl phosphate + Sulfur-carrier protein + 2 H2O (R10247, EC 2.8.1.10). Catalysed by thiazole synthase: thiG (BSSP2_I0210).
- 4-Amino-5-hydroxymethyl-2-methylpyrimidine diphosphate + 2-(2-Carboxy-4-methylthiazol-5-yl)ethyl phosphate <=> Thiamin monophosphate. 4-Amino-5-hydroxymethyl-2-methylpyrimidine diphosphate + 2-(2-Carboxy-4-methylthiazol-5-yl)ethyl phosphate <=> Thiamin monophosphate + Diphosphate + CO2 (R10712, EC 2.5.1.3). Catalysed by thiamine-phosphate pyrophosphorylase: BSSP2_I0209, BSSP2_II1154.
- Demethylmenaquinol <=> Menaquinol. Demethylmenaquinol + S-Adenosyl-L-methionine <=> Menaquinol + S-Adenosyl-L-homocysteine (R09736, EC 2.1.1.163). Catalysed by demethylmenaquinone methyltransferase / 2-methoxy-6-polyprenyl-1,4-benzoquinol methylase: BSSP2_II1029.
- 2-Polyprenyl-6-methoxyphenol <=> 2-Methoxy-6-all-trans-polyprenyl-1,4-benzoquinol. 2-Polyprenyl-6-methoxyphenol + Oxygen <=> 2-Methoxy-6-all-trans-polyprenyl-1,4-benzoquinol + H2O (R12658, EC 1.14.13.-). Catalysed by 2-octaprenyl-6-methoxyphenol hydroxylase: BSSP2_I1705, BSSP2_II0535.
- D-Xylulose <=> D-Xylulose 5-phosphate. ATP + D-Xylulose <=> ADP + D-Xylulose 5-phosphate (R01639, EC 2.7.1.17). Catalysed by xylulokinase: xylB (BSSP2_I0558).
- trans-Cinnamate <=> cis-3-(3-Carboxyethenyl)-3,5-cyclohexadiene-1,2-diol. trans-Cinnamate + Oxygen + NADH + H+ <=> cis-3-(3-Carboxyethenyl)-3,5-cyclohexadiene-1,2-diol + NAD+ (R06783, EC 1.14.12.19). Catalysed by 3-phenylpropionate/trans-cinnamate dioxygenase ferredoxin reductase component: BSSP2_II0681.
- 5-Carboxy-2-pentenoyl-CoA <=> (3S)-3-Hydroxyadipyl-CoA. 5-Carboxy-2-pentenoyl-CoA + H2O <=> (3S)-3-Hydroxyadipyl-CoA (R06942, EC 4.2.1.17). Catalysed by enoyl-CoA hydratase: BSSP2_I1989, BSSP2_II0188, BSSP2_II1051; 3-hydroxyacyl-CoA dehydrogenase / enoyl-CoA hydratase / 3-hydroxybutyryl-CoA epimerase: BSSP2_II0745.
- (3S)-3-Hydroxyadipyl-CoA <=> 3-Oxoadipyl-CoA. (3S)-3-Hydroxyadipyl-CoA + NAD+ <=> 3-Oxoadipyl-CoA + NADH + H+ (R06941, EC 1.1.1.157, 1.1.1.35). Catalysed by 3-hydroxybutyryl-CoA dehydrogenase: hbd (BSSP2_I1775), BSSP2_II0189, BSSP2_II1050; 3-hydroxyacyl-CoA dehydrogenase / enoyl-CoA hydratase / 3-hydroxybutyryl-CoA epimerase: BSSP2_II0745.
- Coproporphyrin III <=> Fe-coproporphyrin III. Fe-coproporphyrin III + 2 H+ <=> Coproporphyrin III + Fe2+ (R11329, EC 4.99.1.9). Catalysed by protoporphyrin/coproporphyrin ferrochelatase: BSSP2_II0044.
- Nicotinate D-ribonucleotide <=> Deamino-NAD+. ATP + Nicotinate D-ribonucleotide <=> Diphosphate + Deamino-NAD+ (R03005, EC 2.7.7.18). Catalysed by nicotinate-nucleotide adenylyltransferase: BSSP2_II1285.
- Deamino-NAD+ <=> NAD+. ATP + Deamino-NAD+ + Ammonia <=> AMP + Diphosphate + NAD+ (R00189, EC 6.3.1.5). Catalysed by NAD+ synthase: nadE (BSSP2_I1029).
- Glycine <=> Iminoglycine. Glycine + Oxygen <=> Iminoglycine + Hydrogen peroxide (R07463, EC 1.4.3.19). Catalysed by glycine oxidase: BSSP2_I0212.
- Oxaloacetate <=> L-Aspartate. L-Aspartate + 2-Oxoglutarate <=> Oxaloacetate + L-Glutamate (R00355, EC 2.6.1.1). Catalysed by aspartate aminotransferase: BSSP2_I1517.
- Glycine <=> 5-Aminolevulinate. Succinyl-CoA + Glycine <=> 5-Aminolevulinate + CoA + CO2 (R00830, EC 2.3.1.37). Catalysed by 5-aminolevulinate synthase: hemA (BSSP2_I0337).
- Sirohydrochlorin <=> Siroheme. Siroheme + 2 H+ <=> Fe2+ + Sirohydrochlorin (R02864, EC 4.99.1.4). Catalysed by uroporphyrin-III C-methyltransferase / precorrin-2 dehydrogenase / sirohydrochlorin ferrochelatase: cysG.
- Anthraniloyl-CoA <=> 2-Methylquinolin-4-ol. Anthraniloyl-CoA + 2 Malonyl-CoA <=> 2-Methylquinolin-4-ol + 3 CO2 + 3 CoA (R12049, EC 2.3.1.-). Catalysed by acyl carrier protein: BSSP2_I0473.
- Indoleglycerol phosphate <=> Indole. Indoleglycerol phosphate <=> Indole + D-Glyceraldehyde 3-phosphate (R02340, EC 4.2.1.20). Catalysed by tryptophan synthase alpha chain: trpA; tryptophan synthase beta chain: BSSP2_I1913.
- Acetate <=> Acetyl-CoA. ATP + Acetate + CoA <=> AMP + Diphosphate + Acetyl-CoA (R00235, EC 6.2.1.1). Catalysed by acetyl-CoA synthetase: BSSP2_II0413, acsA (BSSP2_II1251).
- 5,10-Methylenetetrahydrofolate <=> 5-Methyltetrahydrofolate. 5-Methyltetrahydrofolate + NAD+ <=> 5,10-Methylenetetrahydrofolate + NADH + H+ (R07168, EC 1.5.1.54). Catalysed by methylenetetrahydrofolate reductase (NADH): metF (BSSP2_I1472).
- Thiamin monophosphate <=> Thiamine. Thiamin monophosphate + H2O <=> Thiamine + Orthophosphate (R02135, EC 3.1.3.1). Catalysed by alkaline phosphatase: BSSP2_I1220.
- Thiamine <=> Thiamin diphosphate. ATP + Thiamine <=> AMP + Thiamin diphosphate (R00619, EC 2.7.6.2). Catalysed by thiamine pyrophosphokinase: BSSP2_II1202.
- 2-trans,6-trans-Farnesal <=> Farnesoic acid. 2-trans,6-trans-Farnesal + NAD+ + H2O <=> Farnesoic acid + NADH + H+ (R08146, EC 1.2.1.3). Catalysed by aldehyde dehydrogenase (NAD+): BSSP2_II0623, BSSP2_II0978.
- 5-Hydroxyisourate <=> 5-Hydroxy-2-oxo-4-ureido-2,5-dihydro-1H-imidazole-5-carboxylate. 5-Hydroxyisourate + H2O <=> 5-Hydroxy-2-oxo-4-ureido-2,5-dihydro-1H-imidazole-5-carboxylate (R06601, EC 3.5.2.17). Catalysed by 5-hydroxyisourate hydrolase: pucM (BSSP2_I0522).
- (S)-Allantoin <=> Allantoate. (S)-Allantoin + H2O <=> Allantoate (R02425, EC 3.5.2.5). Catalysed by allantoinase: BSSP2_I0367.
- L-Threonine <=> 2-Oxobutanoate. L-Threonine <=> 2-Oxobutanoate + Ammonia (R00996, EC 4.3.1.19). Catalysed by threonine dehydratase: ilvA.
- S-Adenosyl-L-homocysteine <=> S-Ribosyl-L-homocysteine. S-Adenosyl-L-homocysteine + H2O <=> S-Ribosyl-L-homocysteine + Adenine (R00194, EC 3.2.2.9). Catalysed by adenosylhomocysteine nucleosidase: BSSP2_II0322.
- 7,8-Dihydroneopterin 3'-triphosphate <=> 6-Pyruvoyltetrahydropterin. 7,8-Dihydroneopterin 3'-triphosphate <=> 6-Pyruvoyltetrahydropterin + Triphosphate (R04286, EC 4.2.3.12). Catalysed by 6-pyruvoyltetrahydropterin/6-carboxytetrahydropterin synthase: BSSP2_I1779.
- N-Acetyl-D-mannosamine <=> N-Acetyl-D-mannosamine 6-phosphate. ATP + N-Acetyl-D-mannosamine <=> ADP + N-Acetyl-D-mannosamine 6-phosphate (R02705, EC 2.7.1.60). Catalysed by N-acetylmannosamine-6-phosphate 2-epimerase / N-acetylmannosamine kinase: BSSP2_II0370.
- Ammonia <=> L-Glutamine. ATP + L-Glutamate + Ammonia <=> ADP + Orthophosphate + L-Glutamine (R00253, EC 6.3.1.2). Catalysed by glutamine synthetase: glnA (BSSP2_I1018), BSSP2_II0684, BSSP2_II0717.
- (2R)-3-Sulfolactate <=> 3-Sulfopyruvate. (2R)-3-Sulfolactate + NAD+ <=> 3-Sulfopyruvate + NADH + H+ (R07136, EC 1.1.1.37). Catalysed by malate dehydrogenase: mdh.
- L-Tyrosine <=> 3-(4-Hydroxyphenyl)pyruvate. L-Tyrosine + 2-Oxoglutarate <=> 3-(4-Hydroxyphenyl)pyruvate + L-Glutamate (R00734, EC 2.6.1.1, 2.6.1.9). Catalysed by aspartate aminotransferase: BSSP2_I1517; histidinol-phosphate aminotransferase: hisC.
- Propanoyl-CoA <=> Propenoyl-CoA. Electron-transferring flavoprotein + Propanoyl-CoA <=> Reduced electron-transferring flavoprotein + Propenoyl-CoA (R04432, EC 1.3.8.1). Catalysed by butyryl-CoA dehydrogenase: BSSP2_II0410.
- 3-Oxopropanoate <=> Acetyl-CoA. 3-Oxopropanoate + CoA + NAD+ <=> Acetyl-CoA + CO2 + NADH + H+ (R00705, EC 1.2.1.18, 1.2.1.27). Catalysed by malonate-semialdehyde dehydrogenase (acetylating) / methylmalonate-semialdehyde dehydrogenase: BSSP2_II1273.
- 3-Oxopropanoate <=> Acetyl-CoA. 3-Oxopropanoate + CoA + NADP+ <=> Acetyl-CoA + CO2 + NADPH + H+ (R00706, EC 1.2.1.18). Catalysed by malonate-semialdehyde dehydrogenase (acetylating) / methylmalonate-semialdehyde dehydrogenase: BSSP2_II1273.
- 2-Hydroxy-5-carboxymethylmuconate semialdehyde <=> 5-Carboxymethyl-2-hydroxymuconate. 2-Hydroxy-5-carboxymethylmuconate semialdehyde + NAD+ + H2O <=> 5-Carboxymethyl-2-hydroxymuconate + NADH + H+ (R04418, EC 1.2.1.60). Catalysed by 5-carboxymethyl-2-hydroxymuconic-semialdehyde dehydrogenase: hpaE (BSSP2_II1360).
- 5-Carboxymethyl-2-hydroxymuconate <=> 5-Carboxy-2-oxohept-3-enedioate (R04379, EC 5.3.3.10). Catalysed by 5-carboxymethyl-2-hydroxymuconate isomerase: BSSP2_II1361.

The pathway described above: Metabolic pathways - Brucella suis bv. 2 Bs364CITA
KEGG pathway bsuc01100
